# Cardiolipin Biosynthesis CL(a-13:0/15:0/i-15:0/i-24:0) (SMP0232199)

Organism: Homo sapiens
Category: Metabolite Pathway / Metabolic

## Reactions among these elements
1. Dihydroxyacetone phosphate + NADH => Glycerol 3-phosphate + NAD; enzyme: Glycerol-3-phosphate dehydrogenase [NAD(+)], cytoplasmic (GPD1)
2. Anteisotridecanoyl-CoA + Glycerol 3-phosphate => Coenzyme A + LysoPA(a-13:0/0:0); enzyme: Glycerol-3-phosphate acyltransferase (GPAM)

## Proteins
Glycerol-3-phosphate dehydrogenase [NAD(+)], cytoplasmic (GPD1, P21695); 1-Acyl-sn-glycerol-3-phosphate acyltransferase epsilon (AGPAT5, Q9NUQ2); Phosphatidate cytidylyltransferase 2 (CDS2, O95674); CDP-diacylglycerol--glycerol-3-phosphate 3-phosphatidyltransferase, mitochondrial (PGS1, Q32NB8); Phosphatidylglycerophosphatase and protein-tyrosine phosphatase 1 (PTPMT1, Q8WUK0); Cardiolipin synthase (CRLS1, Q9UJA2); Glycerol-3-phosphate acyltransferase

## Genes in the diagram
GPAM

## Metabolites
Anteisotridecanoyl-CoA; CDP-DG(i-15:0/i-24:0); Coenzyme A; Cytidine monophosphate; Cytidine triphosphate; Dihydroxyacetone phosphate; Glycerol 3-phosphate; Hydrogen Ion; LysoPA(a-13:0/0:0); NAD; NADH; Pentadecanoyl-CoA; PG(16:0/16:0); Phosphate; Pyrophosphate; Water

## Summary
Cardiolipin (CL) is an important component of the inner mitochondrial membrane where it constitutes about 20% of the total lipid composition. It is essential for the optimal function of numerous enzymes that are involved in mitochondrial energy metabolism (Wikipedia). Cardiolipin biosynthesis occurs mainly in the mitochondria, but there also exists an alternative synthesis route for CDP-diacylglycerol that takes place in the endoplasmic reticulum. This second route may supplement this pathway. All membrane-localized enzymes are coloured dark green in the image. First, dihydroxyacetone phosphate (or glycerone phosphate) from glycolysis is used by the cytosolic enzyme glycerol-3-phosphate dehydrogenase [NAD(+)] to synthesize sn-glycerol 3-phosphate. Second, the mitochondrial outer membrane enzyme glycerol-3-phosphate acyltransferase esterifies an acyl-group to the sn-1 position of sn-glycerol 3-phosphate to form 1-acyl-sn-glycerol 3-phosphate (lysophosphatidic acid or LPA). Third, the enzyme 1-acyl-sn-glycerol-3-phosphate acyltransferase converts LPA into phosphatidic acid (PA or 1,2-diacyl-sn-glycerol 3-phosphate) by esterifying an acyl-group to the sn-2 position of the glycerol backbone. PA is then transferred to the inner mitochondrial membrane to continue cardiolipin synthesis. Fourth, magnesium-dependent phosphatidate cytidylyltransferase catalyzes the conversion of PA into CDP-diacylglycerol. Fifth, CDP-diacylglycerol--glycerol-3-phosphate 3-phosphatidyltransferase synthesizes phosphatidylglycerophosphate (PGP). Sixth, phosphatidylglycerophosphatase and protein-tyrosine phosphatase dephosphorylates PGP to form phosphatidylglycerol (PG). Last, cardiolipin synthase catalyzes the synthesis of cardiolipin by transferring a phosphatidyl group from a second CDP-diacylglycerol to PG. It requires a divalent metal cation cofactor.

## References
PMID 16678169, PMID 21173190, PMID 22409430, PMID 16460752, PMID 24549054, PMID 7772607, PMID 14702039, PMID 17974005